Nicotinate and nicotinamide metabolism in Sphingomonas taxi
Subsystem of KBase model GCF_000764535.1, a genome-scale metabolic model of Sphingomonas taxi. It holds 10 reactions and 12 genes.
The model file names no subsystems; reactions are grouped by the subsystem or pathway that their identifiers have in BiGG, VMH, KEGG or MetaCyc, so a group may be only a fragment of its pathway.

- H2O + Nicotinamide → NH3 + Niacin in the cytosol. Nicotinamide amidohydrolase (EC 3.5.1.19, 3.5.1.4), encoded by MC45_RS17345 and MC45_RS05955.
- PPi + Nicotinate ribonucleotide ⇌ PRPP + Niacin in the cytosol. Nicotinate D-ribonucleotide:diphosphate phosphoribosyltransferase (EC 2.4.2.11), encoded by MC45_RS07815.
- H+ + PRPP + Quinolinate → CO2 + PPi + Nicotinate ribonucleotide in the cytosol. Nicotinate-nucleotide:pyrophosphate phosphoribosyltransferase (carboxylating) (EC 2.4.2.19), encoded by MC45_RS10560.
- ATP + Nicotinate ribonucleotide ⇌ PPi + Deamido-NAD in the cytosol. ATP:nicotinamide-nucleotide adenylyltransferase (EC 2.7.7.1, 2.7.7.18), encoded by MC45_RS15105.
- H2O + ATP + L-Glutamine + Deamido-NAD → NAD + PPi + AMP + L-Glutamate + 2 H+ in the cytosol. Deamido-NAD+:L-glutamine amido-ligase (AMP-forming) (EC 6.3.5.1), encoded by MC45_RS06665.
- ATP + NH3 + Deamido-NAD → NAD + PPi + AMP + 2 H+ in the cytosol. deamido-NAD+:ammonia ligase (AMP-forming) (EC 6.3.1.5, 6.3.5.1), encoded by MC45_RS06665.
- NAD + NADPH ⇌ NADH + NADP in the cytosol. NADPH:NAD+ oxidoreductase (B-specific) (EC 1.6.1.1, 1.6.1.2, 1.6.1.3), encoded by (MC45_RS13135 and MC45_RS13120) or MC45_RS13115.
- ATP + NAD ⇌ NADP + ADP + H+ in the cytosol. ATP:NAD+ 2'-phosphotransferase (EC 2.7.1.23), encoded by MC45_RS00500.
- O2 + L-Aspartate → H2O2 + H+ + Iminoaspartate in the cytosol. L-aspartate:oxygen oxidoreductase (EC 1.4.3.16), encoded by MC45_RS13660.
- Glycerone-phosphate + Iminoaspartate → 2 H2O + Phosphate + Quinolinate in the cytosol. glycerone phosphate:iminosuccinate alkyltransferase (cyclizing) (EC 2.5.1.72), encoded by MC45_RS10565.